One subsystem of SRR9205972.asm1 (Gibbons-Lab/2021_microbiome_course_data), a genome-scale metabolic model of an organism or community that the file does not name: 51 reactions and 35 genes.
The model file names no subsystems; reactions are grouped by the subsystem or pathway that their identifiers have in BiGG, VMH, KEGG or MetaCyc, so a group may be only a fragment of its pathway.

reaction | equation | compartment | EC | gene rule | PMID
Calcium / sodium antiporter (1:1) | Calcium [cytosol] + Sodium [periplasm] <-> Calcium [periplasm] + Sodium [cytosol] | several | - | k141_3_165 | -
Iron (II) transport via ABC system (periplasm) | ATP [cytosol] + Fe2+ [periplasm] + H2O [cytosol] -> ADP [cytosol] + Fe2+ [cytosol] + H+ [cytosol] + Phosphate [cytosol] | several | - | k141_65_44 or (k141_53_142 and k141_5_274) | -
Ferroxidase | 4 Fe2+ + 4 H+ + O2 -> 4 Iron (Fe3+) + 2 H2O | cytosol | 1.16.3.1 | k141_5_39 | -
Iron (II) transport in via proton symport (periplasm) | Fe2+ [periplasm] + H+ [periplasm] -> Fe2+ [cytosol] + H+ [cytosol] | several | - | k141_32_173 | -
Iron (+2) transport in via permease (no H+) | Fe2+ [periplasm] -> Fe2+ [cytosol] | several | - | k141_3_166 | -
Iron transport from ferric-dicitrate via ABC system (periplasm) | ATP [cytosol] + Fe(III)dicitrate [periplasm] + H2O [cytosol] -> ADP [cytosol] + 2 Citrate [cytosol] + Iron (Fe3+) [cytosol] + H+ [cytosol] + Phosphate [cytosol] | several | - | k141_59_45 or (k141_5_274 and k141_5_275) | -
Fe-enterobactin transport via ABC system (periplasm) | ATP [cytosol] + Fe-enterobactin [periplasm] + H2O [cytosol] -> ADP [cytosol] + Fe-enterobactin [cytosol] + H+ [cytosol] + Phosphate [cytosol] | several | 3.6.3.34 | k141_5_274 and k141_5_275 | -
Fe-enterobactin reduction (Fe(III)-unloading) | 2 Fe-enterobactin + Reduced FMN -> 2 Enterochelin + 2 Fe2+ + FMN C17H19N4O9P + 2 H+ | cytosol | - | - | -
Enterochelin transport (secretion periplasm) | Enterochelin [periplasm] + H+ [periplasm] -> Enterochelin [extracellular space] + H+ [cytosol] | several | - | - | -
Ferroxidase | 4 Fe2+ + 4 H+ + O2 -> 4 Iron (Fe3+) + 2 H2O | periplasm | 1.16.3.1 | - | -
Iron (III) transport via ABC system (periplasm to cytoplasm) | ATP [cytosol] + Iron (Fe3+) [periplasm] + H2O [cytosol] -> ADP [cytosol] + Iron (Fe3+) [cytosol] + H+ [cytosol] + Phosphate [cytosol] | several | 3.6.3.30 | k141_53_46 or (k141_53_46 and k141_59_45) | -
Mercury (Hg+2) ABC transporter (periplasm) | ATP [cytosol] + H2O [cytosol] + Mercury charged 2 [cytosol] -> ADP [cytosol] + H+ [cytosol] + Mercury charged 2 [periplasm] + Phosphate [cytosol] | several | - | k141_54_93 or k141_5_118 | -
Magnesium (+2) transport in via diffusion | Magnesium [periplasm] -> Magnesium [cytosol] | several | - | k141_63_33 | -
Magnesium (Mg+2) ABC transporter (ubtake, periplasm) | ATP [cytosol] + H2O [cytosol] + Magnesium [periplasm] -> ADP [cytosol] + H+ [cytosol] + Magnesium [cytosol] + Phosphate [cytosol] | several | 3.6.3.2 | k141_13_86 or k141_3_9 | -
Nitrious oxide transport (diffusion) | Nitrous oxide [periplasm] <-> Nitrous oxide [cytosol] | several | - | none (spontaneous) | -
Sodium proton antiporter (H:NA is 2) (periplasm) | 2 H+ [periplasm] + Sodium [cytosol] -> 2 H+ [cytosol] + Sodium [periplasm] | several | - | k141_3_43 | -
Sodium transport out via proton antiport (cytoplasm to periplasm) | H+ [periplasm] + Sodium [cytosol] -> H+ [cytosol] + Sodium [periplasm] | several | - | k141_32_125 or k141_3_80 | -
Ammonia reversible transport (periplasm) | Ammonium [periplasm] <-> Ammonium [cytosol] | several | - | none (spontaneous) | -
O2 transport via diffusion (periplasm) | O2 [periplasm] <-> O2 [cytosol] | several | - | none (spontaneous) | -
Phosphate reversible transport via symport (periplasm) | H+ [periplasm] + Phosphate [periplasm] -> H+ [cytosol] + Phosphate [cytosol] | several | - | - | -
Salmochelin S4 Fe III transport via ABC system periplasm | ATP [cytosol] + H2O [cytosol] + Salmochelin-S4-Fe-III [periplasm] -> ADP [cytosol] + H+ [cytosol] + Phosphate [cytosol] + Salmochelin-S4-Fe-III [cytosol] | several | - | k141_5_274 and k141_5_275 | -
Salmochelin S4 Fe III reduction Fe III unloading | FADH2 + 2 Salmochelin-S4-Fe-III -> FAD + 2 Fe2+ + 4 H+ + 2 Salmochelin-S4 | cytosol | - | - | -
Salmochelin S4 transport secretion periplasm | H+ [periplasm] + Salmochelin-S4 [periplasm] -> H+ [cytosol] + Salmochelin-S4 [extracellular space] | several | - | - | -
Sulfate transport in via proton symport (periplasm to cytoplasm) | H+ [periplasm] + Sulfate [periplasm] -> H+ [cytosol] + Sulfate [cytosol] | several | - | k141_32_138 | -
Sulfate transport via ABC system (periplasm) | ATP [cytosol] + H2O [cytosol] + Sulfate [periplasm] -> ADP [cytosol] + H+ [cytosol] + Phosphate [cytosol] + Sulfate [cytosol] | several | 3.6.3.25 | k141_46_202 or k141_6_28 | -
Thiosulfate transport via ABC system (periplasm) | ATP [cytosol] + H2O [cytosol] + Thiosulfate [periplasm] -> ADP [cytosol] + H+ [cytosol] + Phosphate [cytosol] + Thiosulfate [cytosol] | several | 3.6.3.25 | k141_46_202 or k141_6_28 | -
Cadmium (Cd+2) ABC transporter (periplasm) | ATP [cytosol] + Cadmium [cytosol] + H2O [cytosol] -> ADP [cytosol] + Cadmium [periplasm] + H+ [cytosol] + Phosphate [cytosol] | several | 3.6.3.3, 3.6.3.46 | k141_54_93 or k141_5_118 | -
Cadmium (+2) transport in via permease (no H+) | Cadmium [periplasm] -> Cadmium [cytosol] | several | - | k141_3_166 | -
Cadmium (Cd+2) transport out via proton antiport (periplasm) | Cadmium [cytosol] + H+ [periplasm] -> Cadmium [periplasm] + H+ [cytosol] | several | - | k141_54_34 | -
Chloride transport out via proton antiport (2:1) (periplasm) | 2 Chloride [cytosol] + H+ [periplasm] -> 2 Chloride [periplasm] + H+ [cytosol] | several | - | k141_32_1 | -
Chloride ion transport in via diffusion (periplasm) | Chloride [periplasm] -> Chloride [cytosol] | several | - | k141_32_1 | -
Cobalt (Co+2) ABC transporter (periplasm) | ATP [cytosol] + Co2+ [cytosol] + H2O [cytosol] -> ADP [cytosol] + Co2+ [periplasm] + H+ [cytosol] + Phosphate [cytosol] | several | - | k141_32_70 or k141_54_93 or k141_5_118 | -
Cobalt transport in via permease (no H+) | Co2+ [periplasm] -> Co2+ [cytosol] | several | - | k141_3_166 or k141_63_33 | -
Cobalt (Co+2) transport out via proton antiport (periplasm) | Co2+ [cytosol] + H+ [periplasm] -> Co2+ [periplasm] + H+ [cytosol] | several | - | k141_54_34 | -
Cobalt II transport via ABC system periplasm I | ATP [cytosol] + Co2+ [periplasm] + H2O [cytosol] -> ADP [cytosol] + Co2+ [cytosol] + H+ [cytosol] + Phosphate [cytosol] | several | - | k141_32_70 or k141_54_88 | -
Copper (Cu+2) ABC transporter (periplasm) | ATP [cytosol] + Copper [cytosol] + H2O [cytosol] -> ADP [cytosol] + Copper [periplasm] + H+ [cytosol] + Phosphate [cytosol] | several | 3.6.3.4 | k141_54_93 or k141_5_118 | -
Copper transport in via permease (no H+) | Copper [periplasm] -> Copper [cytosol] | several | - | k141_3_166 | -
Potassium ABC transporter (periplasm) | ATP [cytosol] + H2O [cytosol] + Potassium [periplasm] -> ADP [cytosol] + H+ [cytosol] + Potassium [cytosol] + Phosphate [cytosol] | several | 3.6.3.10, 3.6.3.12 | (k141_5_117 and k141_5_118) or (k141_5_117 and k141_5_118 and k141_5_119) or (k141_5_117 and k141_5_118 and k141_5_121) | -
Potassium transport out via proton antiport (periplasm) | H+ [periplasm] + Potassium [cytosol] -> H+ [cytosol] + Potassium [periplasm] | several | - | k141_33_14 or k141_5_383 | -
Potassium transport in via proton symport (periplasm) | H+ [periplasm] + Potassium [periplasm] -> H+ [cytosol] + Potassium [cytosol] | several | - | k141_13_36 or k141_53_137 or (k141_13_36 and k141_53_137) | -
Manganese (Mn+2) transport out via proton antiport (periplasm) | H+ [periplasm] + Manganese [cytosol] -> H+ [cytosol] + Manganese [periplasm] | several | - | k141_54_34 | -
Manganese transport in via permease (no H+) | Manganese [periplasm] -> Manganese [cytosol] | several | - | k141_3_166 | -
Manganese Mn2 transport via ABC system periplasm | ATP [cytosol] + H2O [cytosol] + Manganese [periplasm] -> ADP [cytosol] + H+ [cytosol] + Manganese [cytosol] + Phosphate [cytosol] | several | 3.6.3.35 | k141_46_79 or k141_53_202 or (k141_53_142 and k141_53_202) or (k141_53_142 and k141_5_274) | -
Nickle (Ni+2) ABC transporter (periplasm) | ATP [cytosol] + H2O [cytosol] + Nickel [cytosol] -> ADP [cytosol] + H+ [cytosol] + Nickel [periplasm] + Phosphate [cytosol] | several | 3.6.3.24 | k141_54_93 or k141_5_118 | -
Nickel (+2) transport in via permease (no H+) | Nickel [periplasm] -> Nickel [cytosol] | several | - | k141_63_33 | -
Nickle (Ni+2) transport out via proton antiport (periplasm) | H+ [periplasm] + Nickel [cytosol] -> H+ [cytosol] + Nickel [periplasm] | several | - | k141_54_34 | -
Nickel transport via ABC system (uptake, periplasm) | ATP [cytosol] + H2O [cytosol] + Nickel [periplasm] -> ADP [cytosol] + H+ [cytosol] + Nickel [cytosol] + Phosphate [cytosol] | several | 3.6.3.24 | k141_32_70 or k141_49_26 | -
Zinc (Zn+2) ABC transporter, efflux (periplasm) | ATP [cytosol] + H2O [cytosol] + Zinc [cytosol] -> ADP [cytosol] + H+ [cytosol] + Phosphate [cytosol] + Zinc [periplasm] | several | 3.6.3.5 | k141_54_93 or k141_5_118 | -
Zinc transport in via permease (no H+) | Zinc [periplasm] -> Zinc [cytosol] | several | - | k141_3_166 | -
Zinc (Zn+2) transport out via proton antiport (periplasm) | H+ [periplasm] + Zinc [cytosol] -> H+ [cytosol] + Zinc [periplasm] | several | - | k141_54_34 | -
Zinc (Zn+2) transport via ABC system (periplasm) | ATP [cytosol] + H2O [cytosol] + Zinc [periplasm] -> ADP [cytosol] + H+ [cytosol] + Phosphate [cytosol] + Zinc [cytosol] | several | 3.6.3.5 | k141_46_79 or k141_53_202 or (k141_53_142 and k141_53_202) | -

Genes: k141_3_165, k141_54_93, k141_5_118, k141_54_34, k141_3_166, k141_32_1, k141_32_70, k141_63_33, k141_54_88, k141_65_44, k141_53_142, k141_5_274, k141_32_173, k141_59_45, k141_5_275, k141_53_46, k141_5_39, k141_5_117, k141_5_119, k141_5_121, k141_13_36, k141_53_137, k141_33_14, k141_5_383, k141_13_86, k141_3_9, k141_46_79, k141_53_202, k141_3_43, k141_32_125, k141_3_80, k141_49_26, k141_32_138, k141_46_202, k141_6_28

Subsystem: Inorganic Ion Transport and Metabolism